Other Amino Acid Metabolism in Saccharomyces cerevisiae S288C
Subsystem of Sc_iND750 (zenenhm85/FBA), a genome-scale metabolic model of Saccharomyces cerevisiae S288C. It holds 14 reactions and 14 genes.

reaction | equation | compartment | EC | gene rule | PMID
Aminobutyraldehyde dehydrogenase mitochondrial | 4 Aminobutanal + H2O + NAD+ → 4 Aminobutanoate + 2 H + Nicotinamide adenine dinucleotide reduced | mitochondria | 1.2.1.19 | ALD4 or ALD5 | -
N acetylputrescine oxygen oxireductase deaminating | N Acetylputrescine + H2O + O2 → Hydrogen peroxide + N4 Acetylaminobutanal + Ammonium | cytosol | 1.4.3.4 | - | -
N4 AcetylaminobutanalNAD oxidoreductase | H2O + N4 Acetylaminobutanal + NAD+ → 4 Acetamidobutanoate + 2 H + Nicotinamide adenine dinucleotide reduced | cytosol | 1.2.1.3 | - | -
4 acetamidobutyrate deacetylase | 4 Acetamidobutanoate + H2O → 4 Aminobutanoate + Acetate | cytosol | 3.5.1.63 | - | -
glycylpeptide N tetradecanoyltransferase | Glycylpeptide + Tetradecanoyl CoA n C140CoA → CoA + N Tetradecanoylglycylpeptide | cytosol | 2.3.1.97 | NMT1 | -
lactaldehyde dehydrogenase mitochondrial | H2O + L Lactaldehyde + NAD+ ⇌ 2 H + L Lactate + Nicotinamide adenine dinucleotide reduced | mitochondria | 1.2.1.21 | ALD5 | -
nitrilase | alpha Aminopropiononitrile + 2 H2O → L Alanine + Ammonium | cytosol | 3.5.5.1 | NIT2 or NIT3 | -
g glutamyltransferase | L Alanine + Reduced glutathione → Cys Gly + 5 L Glutamyl L alanine | cytosol | 2.3.2.2 | ECM38 | -
nitrilase | gamma Amino gamma cyanobutanoate + 2 H2O → L Glutamate + Ammonium | cytosol | 3.5.5.1 | NIT3 or NIT2 | -
gamma glutamylcysteine synthetase | ATP + L Cysteine + L Glutamate → ADP + gamma L Glutamyl L cysteine + H + Phosphate | cytosol | 6.3.2.2 | GSH1 | -
glutathione synthetase | ATP + gamma L Glutamyl L cysteine + Glycine → ADP + Reduced glutathione + H + Phosphate | cytosol | 6.3.2.3 | GSH2 | -
glutathione peridoxase | 2 Reduced glutathione + Hydrogen peroxide ⇌ Oxidized glutathione + 2 H2O | cytosol | 1.11.1.9 | GPX2 or HYR1 or GPX1 | -
glutathione oxidoreductase | Oxidized glutathione + H + Nicotinamide adenine dinucleotide phosphate reduced → 2 Reduced glutathione + NADP+ | cytosol | 1.8.1.7 | GLR1 | -
Peptide alpha N acetyltransferase | Acetyl CoA + peptide → Nalpha Acetylpeptide + CoA + H | cytosol | 2.3.1.88 | NAT1 or NAT2 | -

Genes: ALD4, ALD5, NMT1, GSH1, GLR1, GPX2, HYR1, GPX1, GSH2, ECM38, NIT2, NIT3, NAT1, NAT2